A3R16 (sirno/niche_expansion_data): Fatty Acid Degradation
Organism: an organism or community that the file does not name
3 reactions and 4 genes.
The model file names no subsystems; reactions are grouped by the subsystem or pathway that their identifiers have in BiGG, VMH, KEGG or MetaCyc, so a group may be only a fragment of its pathway.

reaction | equation | compartment | EC | gene rule | PMID
ACOAD1: Acyl-CoA dehydrogenase (butanoyl-CoA) | Crotonoyl-CoA + H+ + Nicotinamide adenine dinucleotide - reduced -> Butanoyl-CoA + Nicotinamide adenine dinucleotide | cytosol | 1.3.99.2 | SEED_fig_6666666_304718_peg_3440 | -
ACOAD2: Acyl-CoA dehydrogenase (hexanoyl-CoA) | H+ + Trans-Hex-2-enoyl-CoA + Nicotinamide adenine dinucleotide - reduced -> Hexanoyl-CoA (n-C6:0CoA) + Nicotinamide adenine dinucleotide | cytosol | 1.3.1.44 | SEED_fig_6666666_304718_peg_2263 or SEED_fig_6666666_304718_peg_3440 | -
FACOAL140: Fatty acid  CoA ligase  tetradecanoate | ATP + Coenzyme A + Tetradecanoate (n-C14:0) -> AMP + Diphosphate + Tetradecanoyl-CoA (n-C14:0CoA) | cytosol | - | SEED_fig_6666666_304718_peg_1511 or SEED_fig_6666666_304718_peg_2714 | -

Genes: SEED_fig_6666666_304718_peg_3440, SEED_fig_6666666_304718_peg_2263, SEED_fig_6666666_304718_peg_1511, SEED_fig_6666666_304718_peg_2714